One subsystem of Deinococcus_radiodurans_R1_SEED_model (yw595/SEED), a genome-scale metabolic model of Deinococcus radiodurans R1 = ATCC 13939 = DSM 20539: 3 reactions and 3 genes.

reaction | equation | compartment | EC | gene rule | PMID
10-Formyltetrahydrofolate amidohydrolase | H2O + 10-Formyltetrahydrofolate → Formate + H+ + Tetrahydrofolate | cytosol | 3.5.1.10 | peg.766 | -
5-Formiminotetrahydrofolate ammonia-lyase (cyclizing) | 2 H+ + 5-Formiminotetrahydrofolate ⇌ NH3 + 5-10-Methenyltetrahydrofolate | cytosol | 4.3.1.4 | peg.506 | -
5-Formyltetrahydrofolate cyclo-ligase (ADP-forming) | ATP + 5-Formyltetrahydrofolate → ADP + Phosphate + 5-10-Methenyltetrahydrofolate | cytosol | 6.3.3.2 | peg.1997 | -

Genes: peg.766, peg.506, peg.1997

Subsystem: One-carbon metabolism by tetrahydropterines